Pathway: Phenylalanine, tyrosine and tryptophan biosynthesis - Amycolatopsis sp. cg5
KEGG pathway amyo00400
Organism: Amycolatopsis sp. cg5
Projected from a reference pathway through KEGG orthologs, so not all of it need apply to this organism.
Only part of this genome's gene assignments is listed here.
Class: Metabolism > Amino acid metabolism

Reactions:
2-Dehydro-3-deoxy-D-arabino-heptonate 7-phosphate => 3-Dehydroquinate. 2-Dehydro-3-deoxy-D-arabino-heptonate 7-phosphate <=> 3-Dehydroquinate + Orthophosphate (R03083, EC 4.2.3.4). Catalysed by 3-dehydroquinate synthase: aroB (AB5J62_26550).
